One subsystem of Lactobacillus ruminis DPC 6832 (Tjmoutinho/Lactobacillus), a genome-scale metabolic model of Ligilactobacillus ruminis DPC 6832: 11 reactions and 7 genes.
The model file names no subsystems; reactions are grouped by the subsystem or pathway that their identifiers have in BiGG, VMH, KEGG or MetaCyc, so a group may be only a fragment of its pathway.

reaction | equation | compartment | EC | gene rule | PMID
5-methyltetrahydrofolate:NADP+ oxidoreductase | NADP + 5-Methyltetrahydrofolate <-> NADPH + H+ + 5-10-Methylenetetrahydrofolate | cytosol | 1.5.1.20 | 1402208_._3_._peg_._186 | -
5,10-methylenetetrahydrofolate:NADP+ oxidoreductase | NADP + 5-10-Methylenetetrahydrofolate <-> NADPH + 5-10-Methenyltetrahydrofolate | cytosol | 1.5.1.5 | 1402208_._3_._peg_._154 and 1402208_._3_._peg_._154 | -
5,10-Methenyltetrahydrofolate 5-hydrolase(decyclizing) | H2O + 5-10-Methenyltetrahydrofolate <-> H+ + 10-Formyltetrahydrofolate | cytosol | 3.5.4.9 | 1402208_._3_._peg_._552 or (1402208_._3_._peg_._154 and 1402208_._3_._peg_._154) | -
Formate:tetrahydrofolate ligase (ADP-forming) | ATP + Formate + Tetrahydrofolate <-> ADP + Phosphate + 10-Formyltetrahydrofolate | cytosol | 6.3.4.3 | 1402208_._3_._peg_._552 | -
rxn03005 | 2 H+ + Tetrahydrofolate + N-Formyl-GAR <-> H2O + 5-10-Methenyltetrahydrofolate + GAR | cytosol | 2.1.2.2 | 1402208_._3_._peg_._507 | -
S-Aminomethyldihydrolipoylprotein:(6S)-tetrahydrofolate aminomethyltransferase (ammonia-forming) | H2O + 5-10-Methenyltetrahydrofolate <-> H+ + 5-Formyltetrahydrofolate | cytosol | 2.1.2.10 | 1402208_._3_._peg_._507 | -
5-Formyltetrahydrofolate:L-glutamate N-formiminotransferase | L-Glutamate + 5-Formyltetrahydrofolate <-> H+ + Tetrahydrofolate + N-Formyl-L-glutamate | cytosol | 2.1.2.5 | 1402208_._3_._peg_._67 | -
5,6,7,8-Tetrahydrofolate:NADP+ oxidoreductase | NADP + Tetrahydrofolate <-> NADPH + H+ + Dihydrofolate | cytosol | 1.5.1.3 | 1402208_._3_._peg_._1985 | -
Dihydrofolate:NADP+ oxidoreductase | NADP + Dihydrofolate <-> NADPH + H+ + Folate | cytosol | 1.5.1.3 | 1402208_._3_._peg_._1985 | -
5-Formyltetrahydrofolate cyclo-ligase (ADP-forming) | ATP + 5-Formyltetrahydrofolate -> ADP + Phosphate + 5-10-Methenyltetrahydrofolate | cytosol | 6.3.3.2 | 1402208_._3_._peg_._85 | -
5-methyltetrahydrofolate:NAD+ oxidoreductase | NAD + 5-Methyltetrahydrofolate <-> NADH + H+ + 5-10-Methylenetetrahydrofolate | cytosol | 1.5.1.20 | 1402208_._3_._peg_._186 | -

Genes: 1402208_._3_._peg_._186, 1402208_._3_._peg_._154, 1402208_._3_._peg_._67, 1402208_._3_._peg_._552, 1402208_._3_._peg_._85, 1402208_._3_._peg_._507, 1402208_._3_._peg_._1985

Subsystem: One carbon pool by folate